Pathway: Metabolic pathways - Acidihalobacter ferrooxydans (part 2 of 7)
KEGG pathway afy01100
Organism: Acidihalobacter ferrooxydans (Prokaryotes > Bacteria > other Gammaproteobacteria > Acidihalobacter)
The steps and any description are KEGG's general ones. This genome's genes are matched to them by orthology.

## Heme biosynthesis, plants and bacteria, glutamate => heme (module M00121, complete in this genome)
Step 4: 5-Aminolevulinate <=> Porphobilinogen. 2 5-Aminolevulinate <=> Porphobilinogen + 2 H2O (R00036, EC 4.2.1.24). Catalysed by porphobilinogen synthase: BW247_15740.
Step 5: Porphobilinogen <=> Hydroxymethylbilane. 4 Porphobilinogen + H2O <=> Hydroxymethylbilane + 4 Ammonia (R00084, EC 2.5.1.61). Catalysed by hydroxymethylbilane synthase: BW247_00080.
Step 6: Hydroxymethylbilane <=> Uroporphyrinogen III. Hydroxymethylbilane <=> Uroporphyrinogen III + H2O (R03165, EC 4.2.1.75). Catalysed by uroporphyrinogen-III synthase: BW247_00075, BW247_07110.
Step 7: Uroporphyrinogen III <=> Coproporphyrinogen III. Uroporphyrinogen III <=> Coproporphyrinogen III + 4 CO2 (R03197, EC 4.1.1.37). Catalysed by uroporphyrinogen decarboxylase: BW247_15460.
Step 8: Coproporphyrinogen III <=> Protoporphyrinogen IX. Coproporphyrinogen III + Oxygen <=> Protoporphyrinogen IX + 2 CO2 + 2 H2O (R03220, EC 1.3.3.3). Catalysed by coproporphyrinogen III oxidase: BW247_15745. Alternatively: Coproporphyrinogen III + 2 S-Adenosyl-L-methionine <=> Protoporphyrinogen IX + 2 CO2 + 2 L-Methionine + 2 5'-Deoxyadenosine (R06895, EC 1.3.98.3). Catalysed by oxygen-independent coproporphyrinogen III oxidase: BW247_03145.
Step 9: Protoporphyrinogen IX <=> Protoporphyrin. Protoporphyrinogen IX + 3 Oxygen <=> Protoporphyrin + 3 Hydrogen peroxide (R03222, EC 1.3.3.4). Catalysed by protoporphyrinogen/coproporphyrinogen III oxidase: BW247_14500.
Step 10: Protoporphyrin <=> Heme. Protoporphyrin + Fe2+ <=> Heme + 2 H+ (R00310, EC 4.98.1.1). Catalysed by protoporphyrin/coproporphyrin ferrochelatase: BW247_11075.

## Histidine biosynthesis, PRPP => histidine (module M00026, complete in this genome)
Step 1: 5-Phospho-alpha-D-ribose 1-diphosphate <=> 1-(5-Phospho-D-ribosyl)-ATP. 1-(5-Phospho-D-ribosyl)-ATP + Diphosphate <=> ATP + 5-Phospho-alpha-D-ribose 1-diphosphate (R01071, EC 2.4.2.17). Catalysed by ATP phosphoribosyltransferase: BW247_04620; ATP phosphoribosyltransferase regulatory subunit: BW247_10950.
Step 2: 1-(5-Phospho-D-ribosyl)-ATP <=> Phosphoribosyl-AMP. 1-(5-Phospho-D-ribosyl)-ATP + H2O <=> Phosphoribosyl-AMP + Diphosphate (R04035, EC 3.6.1.31). Catalysed by phosphoribosyl-ATP pyrophosphohydrolase: BW247_11435.
Step 3: Phosphoribosyl-AMP <=> 5-(5-Phospho-D-ribosylaminoformimino)-1-(5-phosphoribosyl)-imidazole-4-carboxamide. Phosphoribosyl-AMP + H2O <=> 5-(5-Phospho-D-ribosylaminoformimino)-1-(5-phosphoribosyl)-imidazole-4-carboxamide (R04037, EC 3.5.4.19). Catalysed by phosphoribosyl-AMP cyclohydrolase: hisI (BW247_11440).
Step 4: 5-(5-Phospho-D-ribosylaminoformimino)-1-(5-phosphoribosyl)-imidazole-4-carboxamide <=> N-(5'-Phospho-D-1'-ribulosylformimino)-5-amino-1-(5''-phospho-D-ribosyl)-4-imidazolecarboxamide (R04640, EC 5.3.1.16). Catalysed by phosphoribosylformimino-5-aminoimidazole carboxamide ribotide isomerase: BW247_11450.
Step 5: N-(5'-Phospho-D-1'-ribulosylformimino)-5-amino-1-(5''-phospho-D-ribosyl)-4-imidazolecarboxamide <=> D-erythro-1-(Imidazol-4-yl)glycerol 3-phosphate. N-(5'-Phospho-D-1'-ribulosylformimino)-5-amino-1-(5''-phospho-D-ribosyl)-4-imidazolecarboxamide + L-Glutamine <=> D-erythro-1-(Imidazol-4-yl)glycerol 3-phosphate + 1-(5'-Phosphoribosyl)-5-amino-4-imidazolecarboxamide + L-Glutamate (R04558, EC 4.3.2.10). Catalysed by imidazole glycerol-phosphate synthase subunit HisF: BW247_11445; imidazole glycerol-phosphate synthase subunit HisH: BW247_11455.
Step 6: D-erythro-1-(Imidazol-4-yl)glycerol 3-phosphate <=> 3-(Imidazol-4-yl)-2-oxopropyl phosphate. D-erythro-1-(Imidazol-4-yl)glycerol 3-phosphate <=> 3-(Imidazol-4-yl)-2-oxopropyl phosphate + H2O (R03457, EC 4.2.1.19). Catalysed by imidazoleglycerol-phosphate dehydratase: BW247_11460.
Step 7: 3-(Imidazol-4-yl)-2-oxopropyl phosphate <=> L-Histidinol phosphate. L-Histidinol phosphate + 2-Oxoglutarate <=> 3-(Imidazol-4-yl)-2-oxopropyl phosphate + L-Glutamate (R03243, EC 2.6.1.9). Catalysed by histidinol-phosphate aminotransferase: BW247_04635.
Step 8: L-Histidinol phosphate <=> L-Histidinol. L-Histidinol phosphate + H2O <=> L-Histidinol + Orthophosphate (R03013, EC 3.1.3.15). Catalysed by histidinol-phosphatase: BW247_06055; histidinol-phosphatase: BW247_02980.
Step 9: L-Histidinol <=> L-Histidinal. L-Histidinol + NAD+ <=> L-Histidinal + NADH + H+ (R03012, EC 1.1.1.23). Catalysed by histidinol dehydrogenase: BW247_04630.
Step 10: L-Histidinal <=> L-Histidine. L-Histidinal + H2O + NAD+ <=> L-Histidine + NADH + H+ (R01163, EC 1.1.1.23). Catalysed by histidinol dehydrogenase: BW247_04630.

## Glycolysis (Embden-Meyerhof pathway), glucose => pyruvate (module M00001, complete in this genome)
Step 1: alpha-D-Glucose <=> alpha-D-Glucose 6-phosphate. ATP + alpha-D-Glucose <=> ADP + alpha-D-Glucose 6-phosphate (R01786, EC 2.7.1.2). Catalysed by glucokinase: BW247_14345.
Step 2: alpha-D-Glucose 6-phosphate <=> D-Fructose 6-phosphate. Reaction R13199 (BW247_02440), as in step 9 of module M00004.
Step 3: D-Fructose 6-phosphate <=> D-Fructose 1,6-bisphosphate. ATP + D-Fructose 6-phosphate <=> ADP + D-Fructose 1,6-bisphosphate (R00756, EC 2.7.1.11). Catalysed by 6-phosphofructokinase 2: BW247_11780; ATP-dependent phosphofructokinase / diphosphate-dependent phosphofructokinase: BW247_03075, BW247_07115, BW247_10180.
Step 4: D-Fructose 1,6-bisphosphate <=> Glycerone phosphate + D-Glyceraldehyde 3-phosphate. Reaction R01068 (BW247_15190, BW247_04500), as in step 5 of module M00165.
Step 5: Glycerone phosphate <=> D-Glyceraldehyde 3-phosphate. Reaction R01015 (BW247_12855), as in step 4 of module M00165.
Step 6: D-Glyceraldehyde 3-phosphate <=> 3-Phospho-D-glyceroyl phosphate. Reaction R01061 (BW247_15205), as in step 3 of module M00165.
Step 7: 3-Phospho-D-glyceroyl phosphate <=> 3-Phospho-D-glycerate. Reaction R01512 (BW247_15200), as in step 2 of module M00165.
Step 8: 3-Phospho-D-glycerate <=> 2-Phospho-D-glycerate. 2-Phospho-D-glycerate <=> 3-Phospho-D-glycerate (R01518, EC 5.4.2.11, 5.4.2.12). Catalysed by 2,3-bisphosphoglycerate-dependent phosphoglycerate mutase: BW247_04540; 2,3-bisphosphoglycerate-independent phosphoglycerate mutase: BW247_11415.
Step 9: 2-Phospho-D-glycerate <=> Phosphoenolpyruvate. 2-Phospho-D-glycerate <=> Phosphoenolpyruvate + H2O (R00658, EC 4.2.1.11). Catalysed by enolase 1/2/3: BW247_03815, BW247_09495.
Step 10: Phosphoenolpyruvate <=> Pyruvate. ATP + Pyruvate <=> ADP + Phosphoenolpyruvate (R00200, EC 2.7.1.40). Catalysed by pyruvate kinase: BW247_03820, BW247_15195.

## Lysine biosynthesis, succinyl-DAP pathway, aspartate => lysine (module M00016, complete in this genome)
Step 1: L-Aspartate <=> 4-Phospho-L-aspartate. ATP + L-Aspartate <=> ADP + 4-Phospho-L-aspartate (R00480, EC 2.7.2.4). Catalysed by aspartate kinase: BW247_03330.
Step 2: 4-Phospho-L-aspartate <=> L-Aspartate 4-semialdehyde. L-Aspartate 4-semialdehyde + Orthophosphate + NADP+ <=> 4-Phospho-L-aspartate + NADPH + H+ (R02291, EC 1.2.1.11). Catalysed by aspartate-semialdehyde dehydrogenase: BW247_09810.
Step 3: L-Aspartate 4-semialdehyde <=> (2S,4S)-4-Hydroxy-2,3,4,5-tetrahydrodipicolinate. L-Aspartate 4-semialdehyde + Pyruvate <=> (2S,4S)-4-Hydroxy-2,3,4,5-tetrahydrodipicolinate + H2O (R10147, EC 4.3.3.7). Catalysed by 4-hydroxy-tetrahydrodipicolinate synthase: BW247_13065.
Step 4: (2S,4S)-4-Hydroxy-2,3,4,5-tetrahydrodipicolinate <=> 2,3,4,5-Tetrahydrodipicolinate. 2,3,4,5-Tetrahydrodipicolinate + NAD+ + H2O <=> (2S,4S)-4-Hydroxy-2,3,4,5-tetrahydrodipicolinate + NADH + H+ (R04198, EC 1.17.1.8). Catalysed by 4-hydroxy-tetrahydrodipicolinate reductase: BW247_03285. Alternatively: 2,3,4,5-Tetrahydrodipicolinate + NADP+ + H2O <=> (2S,4S)-4-Hydroxy-2,3,4,5-tetrahydrodipicolinate + NADPH + H+ (R04199, EC 1.17.1.8). Catalysed by 4-hydroxy-tetrahydrodipicolinate reductase: BW247_03285.
Step 5: 2,3,4,5-Tetrahydrodipicolinate <=> N-Succinyl-2-L-amino-6-oxoheptanedioate. Succinyl-CoA + 2,3,4,5-Tetrahydrodipicolinate + H2O <=> CoA + N-Succinyl-2-L-amino-6-oxoheptanedioate (R04365, EC 2.3.1.117). Catalysed by 2,3,4,5-tetrahydropyridine-2,6-dicarboxylate N-succinyltransferase: BW247_09175.
Step 6: N-Succinyl-2-L-amino-6-oxoheptanedioate <=> N-Succinyl-LL-2,6-diaminoheptanedioate. N-Succinyl-LL-2,6-diaminoheptanedioate + 2-Oxoglutarate <=> N-Succinyl-2-L-amino-6-oxoheptanedioate + L-Glutamate (R04475, EC 2.6.1.17). Catalysed by acetylornithine/N-succinyldiaminopimelate aminotransferase: BW247_03480; N-succinyldiaminopimelate aminotransferase: BW247_09170.
Step 7: N-Succinyl-LL-2,6-diaminoheptanedioate <=> LL-2,6-Diaminoheptanedioate. N-Succinyl-LL-2,6-diaminoheptanedioate + H2O <=> Succinate + LL-2,6-Diaminoheptanedioate (R02734, EC 3.5.1.18). Catalysed by succinyl-diaminopimelate desuccinylase: BW247_09190.
Step 8: LL-2,6-Diaminoheptanedioate <=> meso-2,6-Diaminoheptanedioate (R02735, EC 5.1.1.7). Catalysed by diaminopimelate epimerase: BW247_01470.
Step 9: meso-2,6-Diaminoheptanedioate <=> L-Lysine. meso-2,6-Diaminoheptanedioate <=> L-Lysine + CO2 (R00451, EC 4.1.1.20). Catalysed by diaminopimelate decarboxylase: BW247_01460.

## Riboflavin biosynthesis, plants and bacteria, GTP => riboflavin/FMN/FAD (module M00125, complete in this genome)
Step 1: GTP <=> 2,5-Diamino-6-(5-phospho-D-ribosylamino)pyrimidin-4(3H)-one. GTP + 4 H2O <=> Formate + 2,5-Diamino-6-(5-phospho-D-ribosylamino)pyrimidin-4(3H)-one + 2 Orthophosphate (R00425, EC 3.5.4.25). Catalysed by 3,4-dihydroxy 2-butanone 4-phosphate synthase / GTP cyclohydrolase II: BW247_02395.
Step 2: 2,5-Diamino-6-(5-phospho-D-ribosylamino)pyrimidin-4(3H)-one <=> 5-Amino-6-(5'-phosphoribosylamino)uracil. 2,5-Diamino-6-(5-phospho-D-ribosylamino)pyrimidin-4(3H)-one + H2O <=> 5-Amino-6-(5'-phosphoribosylamino)uracil + Ammonia (R03459, EC 3.5.4.26). Catalysed by diaminohydroxyphosphoribosylaminopyrimidine deaminase / 5-amino-6-(5-phosphoribosylamino)uracil reductase: BW247_02385.
Step 3: 5-Amino-6-(5'-phosphoribosylamino)uracil <=> 5-Amino-6-(5'-phospho-D-ribitylamino)uracil. 5-Amino-6-(5'-phospho-D-ribitylamino)uracil + NADP+ <=> 5-Amino-6-(5'-phosphoribosylamino)uracil + NADPH + H+ (R03458, EC 1.1.1.193). Catalysed by diaminohydroxyphosphoribosylaminopyrimidine deaminase / 5-amino-6-(5-phosphoribosylamino)uracil reductase: BW247_02385.
Step 4: 5-Amino-6-(5'-phospho-D-ribitylamino)uracil <=> 5-Amino-6-(1-D-ribitylamino)uracil. 5-Amino-6-(5'-phospho-D-ribitylamino)uracil + H2O <=> 5-Amino-6-(1-D-ribitylamino)uracil + Orthophosphate (R07280, EC 3.1.3.104). Catalysed by FMN hydrolase / 5-amino-6-(5-phospho-D-ribitylamino)uracil phosphatase: BW247_08790.
Step 5: New starting compound: D-Ribulose 5-phosphate <=> L-3,4-Dihydroxybutan-2-one 4-phosphate. D-Ribulose 5-phosphate <=> L-3,4-Dihydroxybutan-2-one 4-phosphate + Formate (R07281, EC 4.1.99.12). Catalysed by 3,4-dihydroxy 2-butanone 4-phosphate synthase: BW247_14700; 3,4-dihydroxy 2-butanone 4-phosphate synthase / GTP cyclohydrolase II: BW247_02395.
Step 6: 5-Amino-6-(1-D-ribitylamino)uracil + L-3,4-Dihydroxybutan-2-one 4-phosphate <=> 6,7-Dimethyl-8-(D-ribityl)lumazine. 5-Amino-6-(1-D-ribitylamino)uracil + L-3,4-Dihydroxybutan-2-one 4-phosphate <=> 6,7-Dimethyl-8-(D-ribityl)lumazine + 2 H2O + Orthophosphate (R04457, EC 2.5.1.78). Catalysed by 6,7-dimethyl-8-ribityllumazine synthase: BW247_14765.
Step 7: 6,7-Dimethyl-8-(D-ribityl)lumazine <=> Riboflavin. 2 6,7-Dimethyl-8-(D-ribityl)lumazine <=> Riboflavin + 5-Amino-6-(1-D-ribitylamino)uracil (R00066, EC 2.5.1.9). Catalysed by riboflavin synthase: BW247_02390.
Step 8: Riboflavin <=> FMN. ATP + Riboflavin <=> ADP + FMN (R00549, EC 2.7.1.26). Catalysed by riboflavin kinase / FMN adenylyltransferase: BW247_00175.
Step 9: FMN <=> FAD. ATP + FMN <=> Diphosphate + FAD (R00161, EC 2.7.7.2). Catalysed by riboflavin kinase / FMN adenylyltransferase: BW247_00175.

## Ubiquinone biosynthesis, prokaryotes, chorismate (+ polyprenyl-PP) => ubiquinol (module M00117, complete in this genome)
Step 1: Chorismate <=> 4-Hydroxybenzoate. 4-Hydroxybenzoate + Pyruvate <=> Chorismate (R01302, EC 4.1.3.40). Catalysed by chorismate lyase / 3-hydroxybenzoate synthase: BW247_02255.
Step 2: 4-Hydroxybenzoate + all-trans-Polyprenyl diphosphate <=> 4-Hydroxy-3-polyprenylbenzoate. all-trans-Polyprenyl diphosphate + 4-Hydroxybenzoate <=> 4-Hydroxy-3-polyprenylbenzoate + Diphosphate (R05000, EC 2.5.1.39). Catalysed by 4-hydroxybenzoate polyprenyltransferase: BW247_15720.
Step 3: 4-Hydroxy-3-polyprenylbenzoate <=> 2-Polyprenylphenol. 2-Polyprenylphenol + CO2 <=> 4-Hydroxy-3-polyprenylbenzoate (R04985, EC 4.1.1.98). Catalysed by 4-hydroxy-3-polyprenylbenzoate decarboxylase: BW247_00045; flavin prenyltransferase: BW247_06600.
Step 4: 2-Polyprenylphenol <=> 2-Polyprenyl-6-hydroxyphenol. 2-Polyprenylphenol + NADPH + H+ + Oxygen <=> 2-Polyprenyl-6-hydroxyphenol + NADP+ + H2O (R08768, EC 1.14.13.240). Catalysed by 2-polyprenylphenol 6-hydroxylase: BW247_11920.
Step 5: 2-Polyprenyl-6-hydroxyphenol <=> 2-Polyprenyl-6-methoxyphenol. 2-Polyprenyl-6-hydroxyphenol + S-Adenosyl-L-methionine <=> 2-Polyprenyl-6-methoxyphenol + S-Adenosyl-L-homocysteine (R08769, EC 2.1.1.222). Catalysed by 2-polyprenyl-6-hydroxyphenyl methylase / 3-demethylubiquinone-9 3-methyltransferase: BW247_06705.
Step 6: 2-Polyprenyl-6-methoxyphenol <=> 2-Methoxy-6-all-trans-polyprenyl-1,4-benzoquinol. 2-Polyprenyl-6-methoxyphenol + Oxygen <=> 2-Methoxy-6-all-trans-polyprenyl-1,4-benzoquinol + H2O (R12658, EC 1.14.13.-). Catalysed by 2-octaprenyl-6-methoxyphenol hydroxylase: BW247_11925.
Step 7: 2-Methoxy-6-all-trans-polyprenyl-1,4-benzoquinol <=> 5-Methoxy-2-methyl-3-(all-trans-polyprenyl)benzene-1,4-diol. S-Adenosyl-L-methionine + 2-Methoxy-6-all-trans-polyprenyl-1,4-benzoquinol <=> S-Adenosyl-L-homocysteine + 5-Methoxy-2-methyl-3-(all-trans-polyprenyl)benzene-1,4-diol (R09737, EC 2.1.1.201). Catalysed by demethylmenaquinone methyltransferase / 2-methoxy-6-polyprenyl-1,4-benzoquinol methylase: BW247_01500.
Step 8: 5-Methoxy-2-methyl-3-(all-trans-polyprenyl)benzene-1,4-diol <=> 3-Demethylubiquinol. 5-Methoxy-2-methyl-3-(all-trans-polyprenyl)benzene-1,4-diol + Reduced acceptor + Oxygen <=> 3-Demethylubiquinol + Acceptor + H2O (R12067, EC 1.14.99.60). Catalysed by 3-demethoxyubiquinol 3-hydroxylase: BW247_14395.
Step 9: 3-Demethylubiquinol <=> Ubiquinol. S-Adenosyl-L-methionine + 3-Demethylubiquinol <=> S-Adenosyl-L-homocysteine + Ubiquinol (R12657, EC 2.1.1.64). Catalysed by 2-polyprenyl-6-hydroxyphenyl methylase / 3-demethylubiquinone-9 3-methyltransferase: BW247_06705.

## Deoxyribonucleotide biosynthesis, ADP/GDP/CDP/UDP => dATP/dGTP/dCTP/dUTP (module M00053, complete in this genome)
Step 1: ADP <=> dADP. dADP + Thioredoxin disulfide + H2O <=> Thioredoxin + ADP (R02017, EC 1.17.4.1). Catalysed by ribonucleoside-diphosphate reductase alpha chain: BW247_12665; ribonucleoside-diphosphate reductase beta chain: BW247_05435, BW247_12670.
Step 2: dADP <=> dATP. ATP + dADP <=> ADP + dATP (R01137, EC 2.7.4.6). Catalysed by nucleoside-diphosphate kinase: BW247_08145.
Step 3: New starting compound: GDP <=> dGDP. dGDP + Thioredoxin disulfide + H2O <=> GDP + Thioredoxin (R02019, EC 1.17.4.1). Catalysed by ribonucleoside-diphosphate reductase alpha chain: BW247_12665; ribonucleoside-diphosphate reductase beta chain: BW247_05435, BW247_12670.
Step 4: dGDP <=> dGTP. ATP + dGDP <=> ADP + dGTP (R01857, EC 2.7.4.6). Catalysed by nucleoside-diphosphate kinase: BW247_08145.
Step 5: New starting compound: CDP <=> dCDP. dCDP + Thioredoxin disulfide + H2O <=> Thioredoxin + CDP (R02024, EC 1.17.4.1). Catalysed by ribonucleoside-diphosphate reductase alpha chain: BW247_12665; ribonucleoside-diphosphate reductase beta chain: BW247_05435, BW247_12670.
Step 6: dCDP <=> dCTP. ATP + dCDP <=> ADP + dCTP (R02326, EC 2.7.4.6). Catalysed by nucleoside-diphosphate kinase: BW247_08145.
Step 7: New starting compound: UDP <=> dUDP. dUDP + Thioredoxin disulfide + H2O <=> Thioredoxin + UDP (R02018, EC 1.17.4.1). Catalysed by ribonucleoside-diphosphate reductase alpha chain: BW247_12665; ribonucleoside-diphosphate reductase beta chain: BW247_05435, BW247_12670.
Step 8: dUDP <=> dUTP. ATP + dUDP <=> ADP + dUTP (R02331, EC 2.7.4.6). Catalysed by nucleoside-diphosphate kinase: BW247_08145.

## Siroheme biosynthesis, glutamyl-tRNA => siroheme (module M00846, complete in this genome)
Step 1: L-Glutamyl-tRNA(Glu) <=> (S)-4-Amino-5-oxopentanoate. Reaction R04109 (BW247_07260), as in step 2 of module M00121.
Step 2: (S)-4-Amino-5-oxopentanoate <=> 5-Aminolevulinate. Reaction R02272 (BW247_01310), as in step 3 of module M00121.
Step 3: 5-Aminolevulinate <=> Porphobilinogen. Reaction R00036 (BW247_15740), as in step 4 of module M00121.
Step 4: Porphobilinogen <=> Hydroxymethylbilane. Reaction R00084 (BW247_00080), as in step 5 of module M00121.
Step 5: Hydroxymethylbilane <=> Uroporphyrinogen III. Reaction R03165 (BW247_00075, BW247_07110), as in step 6 of module M00121.
Step 6: Uroporphyrinogen III <=> Precorrin 2. 2 S-Adenosyl-L-methionine + Uroporphyrinogen III <=> 2 S-Adenosyl-L-homocysteine + Precorrin 2 (R03194, EC 2.1.1.107). Catalysed by uroporphyrin-III C-methyltransferase / precorrin-2 dehydrogenase / sirohydrochlorin ferrochelatase: BW247_07100; uroporphyrin-III C-methyltransferase: BW247_00070.
Step 7: Precorrin 2 <=> Sirohydrochlorin. Precorrin 2 + NAD+ <=> Sirohydrochlorin + NADH + H+ (R03947, EC 1.3.1.76). Catalysed by uroporphyrin-III C-methyltransferase / precorrin-2 dehydrogenase / sirohydrochlorin ferrochelatase: BW247_07100.
Step 8: Sirohydrochlorin <=> Siroheme. Siroheme + 2 H+ <=> Fe2+ + Sirohydrochlorin (R02864, EC 4.99.1.4). Catalysed by uroporphyrin-III C-methyltransferase / precorrin-2 dehydrogenase / sirohydrochlorin ferrochelatase: BW247_07100.

## PreQ1 biosynthesis, GTP => 7-Aminomethyl-7-deazaguanine (module M00988, complete in this genome)
Step 1: GTP <=> Formamidopyrimidine nucleoside triphosphate. Reaction R00428 (BW247_09410, BW247_13050), as in step 1 of module M00126.
Step 2: Formamidopyrimidine nucleoside triphosphate <=> 2,5-Diaminopyrimidine nucleoside triphosphate. Reaction R05046 (BW247_09410, BW247_13050), as in step 2 of module M00126.
Step 3: 2,5-Diaminopyrimidine nucleoside triphosphate <=> 2,5-Diamino-6-(5'-triphosphoryl-3',4'-trihydroxy-2'-oxopentyl)-amino-4-oxopyrimidine. Reaction R05048 (BW247_09410, BW247_13050), as in step 3 of module M00126.
Step 4: 2,5-Diamino-6-(5'-triphosphoryl-3',4'-trihydroxy-2'-oxopentyl)-amino-4-oxopyrimidine <=> 7,8-Dihydroneopterin 3'-triphosphate. Reaction R04639 (BW247_09410, BW247_13050), as in step 4 of module M00126.
Step 5: 7,8-Dihydroneopterin 3'-triphosphate <=> 6-Carboxy-5,6,7,8-tetrahydropterin. 7,8-Dihydroneopterin 3'-triphosphate + H2O <=> 6-Carboxy-5,6,7,8-tetrahydropterin + Acetaldehyde + Triphosphate (R09959, EC 4.1.2.50). Catalysed by 6-pyruvoyltetrahydropterin/6-carboxytetrahydropterin synthase: BW247_13045.
Step 6: 6-Carboxy-5,6,7,8-tetrahydropterin <=> 7-Carboxy-7-carbaguanine. 6-Carboxy-5,6,7,8-tetrahydropterin <=> 7-Carboxy-7-carbaguanine + Ammonia (R10002, EC 4.3.99.3). Catalysed by 7-carboxy-7-deazaguanine synthase: BW247_09970.
Step 7: 7-Carboxy-7-carbaguanine <=> 7-Cyano-7-carbaguanine. 2 ATP + Ammonia + 7-Carboxy-7-carbaguanine <=> 2 AMP + 2 Diphosphate + 7-Cyano-7-carbaguanine (R09978, EC 6.3.4.20). Catalysed by 7-cyano-7-deazaguanine synthase: BW247_06040, BW247_09965.
Step 8: 7-Cyano-7-carbaguanine <=> 7-Aminomethyl-7-carbaguanine. 7-Aminomethyl-7-carbaguanine + 2 NADP+ <=> 7-Cyano-7-carbaguanine + 2 NADPH + 2 H+ (R07605, EC 1.7.1.13). Catalysed by 7-cyano-7-deazaguanine reductase: BW247_09395.

## Shikimate pathway, phosphoenolpyruvate + erythrose-4P => chorismate (module M00022, complete in this genome)
Step 1: Phosphoenolpyruvate + D-Erythrose 4-phosphate <=> 2-Dehydro-3-deoxy-D-arabino-heptonate 7-phosphate. Phosphoenolpyruvate + D-Erythrose 4-phosphate + H2O <=> 2-Dehydro-3-deoxy-D-arabino-heptonate 7-phosphate + Orthophosphate (R01826, EC 2.5.1.54). Catalysed by 3-deoxy-7-phosphoheptulonate synthase: BW247_04625.
Step 2: 2-Dehydro-3-deoxy-D-arabino-heptonate 7-phosphate <=> 3-Dehydroquinate. 2-Dehydro-3-deoxy-D-arabino-heptonate 7-phosphate <=> 3-Dehydroquinate + Orthophosphate (R03083, EC 4.2.3.4). Catalysed by 3-dehydroquinate synthase: BW247_15505.
Step 3: 3-Dehydroquinate <=> 3-Dehydroshikimate. 3-Dehydroquinate <=> 3-Dehydroshikimate + H2O (R03084, EC 4.2.1.10). Catalysed by 3-dehydroquinate dehydratase II: BW247_13840.
Step 4: 3-Dehydroshikimate <=> Shikimate. Shikimate + NADP+ <=> 3-Dehydroshikimate + NADPH + H+ (R02413, EC 1.1.1.25). Catalysed by shikimate dehydrogenase: BW247_15735.
Step 5: Shikimate <=> Shikimate 3-phosphate. ATP + Shikimate <=> ADP + Shikimate 3-phosphate (R02412, EC 2.7.1.71). Catalysed by shikimate kinase: BW247_15500.
Step 6: Shikimate 3-phosphate <=> 5-O-(1-Carboxyvinyl)-3-phosphoshikimate. Phosphoenolpyruvate + Shikimate 3-phosphate <=> Orthophosphate + 5-O-(1-Carboxyvinyl)-3-phosphoshikimate (R03460, EC 2.5.1.19). Catalysed by 3-phosphoshikimate 1-carboxyvinyltransferase: BW247_06645.
Step 7: 5-O-(1-Carboxyvinyl)-3-phosphoshikimate <=> Chorismate. 5-O-(1-Carboxyvinyl)-3-phosphoshikimate <=> Chorismate + Orthophosphate (R01714, EC 4.2.3.5). Catalysed by chorismate synthase: BW247_10885.

## UDP-MurNAc biosynthesis, Fru-6P => UDP-MurNAc (module M00995, complete in this genome)
Step 1: D-Fructose 6-phosphate <=> D-Glucosamine 6-phosphate. L-Glutamine + D-Fructose 6-phosphate <=> L-Glutamate + D-Glucosamine 6-phosphate (R00768, EC 2.6.1.16). Catalysed by glutamine---fructose-6-phosphate transaminase (isomerizing): BW247_16065.
Step 2: D-Glucosamine 6-phosphate <=> alpha-D-Glucosamine 1-phosphate. alpha-D-Glucosamine 1-phosphate <=> D-Glucosamine 6-phosphate (R02060, EC 5.4.2.10). Catalysed by phosphoglucosamine mutase: BW247_12860.
Step 3: alpha-D-Glucosamine 1-phosphate <=> N-Acetyl-alpha-D-glucosamine 1-phosphate. Acetyl-CoA + alpha-D-Glucosamine 1-phosphate <=> CoA + N-Acetyl-alpha-D-glucosamine 1-phosphate (R05332, EC 2.3.1.157). Catalysed by bifunctional UDP-N-acetylglucosamine pyrophosphorylase / glucosamine-1-phosphate N-acetyltransferase: BW247_16070.
Step 4: N-Acetyl-alpha-D-glucosamine 1-phosphate <=> UDP-N-acetyl-alpha-D-glucosamine. UTP + N-Acetyl-alpha-D-glucosamine 1-phosphate <=> Diphosphate + UDP-N-acetyl-alpha-D-glucosamine (R00416, EC 2.7.7.23). Catalysed by bifunctional UDP-N-acetylglucosamine pyrophosphorylase / glucosamine-1-phosphate N-acetyltransferase: BW247_16070.
Step 5: UDP-N-acetyl-alpha-D-glucosamine <=> UDP-N-acetyl-3-(1-carboxyvinyl)-D-glucosamine. Phosphoenolpyruvate + UDP-N-acetyl-alpha-D-glucosamine <=> UDP-N-acetyl-3-(1-carboxyvinyl)-D-glucosamine + Orthophosphate (R00660, EC 2.5.1.7). Catalysed by UDP-N-acetylglucosamine 1-carboxyvinyltransferase: BW247_04615.
Step 6: UDP-N-acetyl-3-(1-carboxyvinyl)-D-glucosamine <=> UDP-N-acetylmuramate. UDP-N-acetylmuramate + NAD+ <=> UDP-N-acetyl-3-(1-carboxyvinyl)-D-glucosamine + NADH + H+ (R03191, EC 1.3.1.98). Catalysed by UDP-N-acetylmuramate dehydrogenase: BW247_02730. Alternatively: UDP-N-acetylmuramate + NADP+ <=> UDP-N-acetyl-3-(1-carboxyvinyl)-D-glucosamine + NADPH + H+ (R03192, EC 1.3.1.98). Catalysed by UDP-N-acetylmuramate dehydrogenase: BW247_02730.

## Methylcitrate cycle (module M00982, complete in this genome)
Step 1: Oxaloacetate + Propanoyl-CoA <=> 2-Methylcitrate. 2-Methylcitrate + CoA <=> Propanoyl-CoA + Oxaloacetate + H2O (R00931, EC 2.3.3.5). Catalysed by 2-methylcitrate synthase: BW247_11535.
Step 2: 2-Methylcitrate <=> 2-Methyl-trans-aconitate. Reaction R11263. No gene is listed for this step.
Step 3: 2-Methyl-trans-aconitate <=> (Z)-But-2-ene-1,2,3-tricarboxylate. Reaction R11264. No gene is listed for this step.
Alternative to steps 2-3: 2-Methylcitrate <=> (Z)-But-2-ene-1,2,3-tricarboxylate. 2-Methylcitrate <=> (Z)-But-2-ene-1,2,3-tricarboxylate + H2O (R04424, EC 4.2.1.79). Catalysed by 2-methylcitrate dehydratase: BW247_11540.
Step 4: (Z)-But-2-ene-1,2,3-tricarboxylate <=> (2S,3R)-3-Hydroxybutane-1,2,3-tricarboxylate. (2S,3R)-3-Hydroxybutane-1,2,3-tricarboxylate <=> (Z)-But-2-ene-1,2,3-tricarboxylate + H2O (R04425, EC 4.2.1.99). Catalysed by aconitate hydratase A / 2-methylisocitrate dehydratase: BW247_11635.
Step 5: (2S,3R)-3-Hydroxybutane-1,2,3-tricarboxylate <=> Succinate. (2S,3R)-3-Hydroxybutane-1,2,3-tricarboxylate <=> Pyruvate + Succinate (R00409, EC 4.1.3.30). Catalysed by methylisocitrate lyase: BW247_11530.
Step 6: Succinate <=> Fumarate. Reaction R02164 (BW247_05835, sdhB, BW247_05825, BW247_05830), as in step 8 of module M00009.
Step 7: Fumarate <=> (S)-Malate. Reaction R01082 (aspA), as in step 9 of module M00009.
Step 8: (S)-Malate <=> Oxaloacetate. Reaction R00342 (BW247_11745, BW247_14840), as in step 10 of module M00009.

## Tryptophan biosynthesis, chorismate => tryptophan (module M00023, complete in this genome)
Step 1: Chorismate <=> Anthranilate. Chorismate + Ammonia <=> Anthranilate + Pyruvate + H2O (R00985, EC 4.1.3.27). Catalysed by anthranilate synthase component I: BW247_00940; anthranilate synthase component II: BW247_00945. Alternatively: Chorismate + L-Glutamine <=> Anthranilate + Pyruvate + L-Glutamate (R00986, EC 4.1.3.27). Catalysed by anthranilate synthase component I: BW247_00940; anthranilate synthase component II: BW247_00945.
Step 2: Anthranilate <=> N-(5-Phospho-D-ribosyl)anthranilate. N-(5-Phospho-D-ribosyl)anthranilate + Diphosphate <=> Anthranilate + 5-Phospho-alpha-D-ribose 1-diphosphate (R01073, EC 2.4.2.18). Catalysed by anthranilate phosphoribosyltransferase: BW247_00950.
Step 3: N-(5-Phospho-D-ribosyl)anthranilate <=> 1-(2-Carboxyphenylamino)-1-deoxy-D-ribulose 5-phosphate (R03509, EC 5.3.1.24). Catalysed by phosphoribosylanthranilate isomerase: BW247_07445.
Step 4: 1-(2-Carboxyphenylamino)-1-deoxy-D-ribulose 5-phosphate <=> Indoleglycerol phosphate. 1-(2-Carboxyphenylamino)-1-deoxy-D-ribulose 5-phosphate <=> Indoleglycerol phosphate + CO2 + H2O (R03508, EC 4.1.1.48). Catalysed by indole-3-glycerol phosphate synthase: trpC (BW247_00955).
Step 5: Indoleglycerol phosphate <=> L-Tryptophan. L-Serine + Indoleglycerol phosphate <=> L-Tryptophan + D-Glyceraldehyde 3-phosphate + H2O (R02722, EC 4.2.1.20). Catalysed by tryptophan synthase alpha chain: BW247_07455; tryptophan synthase beta chain: BW247_02545, BW247_07450.

## Ornithine biosynthesis, glutamate => ornithine (module M00028, complete in this genome)
Step 1: L-Glutamate <=> N-Acetyl-L-glutamate. Acetyl-CoA + L-Glutamate <=> CoA + N-Acetyl-L-glutamate (R00259, EC 2.3.1.1). Catalysed by glutamate N-acetyltransferase / amino-acid N-acetyltransferase: BW247_02775; amino-acid N-acetyltransferase: BW247_13465.
Step 2: N-Acetyl-L-glutamate <=> N-Acetyl-L-glutamate 5-phosphate. ATP + N-Acetyl-L-glutamate <=> ADP + N-Acetyl-L-glutamate 5-phosphate (R02649, EC 2.7.2.8). Catalysed by acetylglutamate kinase: BW247_11725.
Step 3: N-Acetyl-L-glutamate 5-phosphate <=> N-Acetyl-L-glutamate 5-semialdehyde. N-Acetyl-L-glutamate 5-semialdehyde + Orthophosphate + NADP+ <=> N-Acetyl-L-glutamate 5-phosphate + NADPH + H+ (R03443, EC 1.2.1.38). Catalysed by N-acetyl-gamma-glutamyl-phosphate reductase: BW247_01255.
Step 4: N-Acetyl-L-glutamate 5-semialdehyde <=> N-Acetylornithine. N-Acetylornithine + 2-Oxoglutarate <=> N-Acetyl-L-glutamate 5-semialdehyde + L-Glutamate (R02283, EC 2.6.1.11). Catalysed by acetylornithine/N-succinyldiaminopimelate aminotransferase: BW247_03480.
Step 5: N-Acetylornithine <=> L-Ornithine. N-Acetylornithine + H2O <=> Acetate + L-Ornithine (R00669, EC 3.5.1.16). Catalysed by acetylornithine deacetylase: BW247_03620. Alternatively: N-Acetylornithine + L-Glutamate <=> L-Ornithine + N-Acetyl-L-glutamate (R02282, EC 2.3.1.35). Catalysed by glutamate N-acetyltransferase / amino-acid N-acetyltransferase: BW247_02775.

## Pyrimidine degradation, uracil => beta-alanine, thymine => 3-aminoisobutanoate (module M00046, complete in this genome)
Step 1: Uracil <=> 5,6-Dihydrouracil. 5,6-Dihydrouracil + NAD+ <=> Uracil + NADH + H+ (R00977, EC 1.3.1.1). Catalysed by dihydropyrimidine dehydrogenase (NAD+) subunit PreT: BW247_07390; dihydropyrimidine dehydrogenase (NAD+) subunit PreA: BW247_07385.
Step 2: 5,6-Dihydrouracil <=> 3-Ureidopropionate. 5,6-Dihydrouracil + H2O <=> 3-Ureidopropionate (R02269, EC 3.5.2.2). Catalysed by dihydropyrimidinase: BW247_07380, BW247_12340.
Step 3: 3-Ureidopropionate <=> beta-Alanine. 3-Ureidopropionate + H2O <=> beta-Alanine + CO2 + Ammonia (R00905, EC 3.5.1.6). Catalysed by beta-ureidopropionase: BW247_07395; beta-ureidopropionase / N-carbamoyl-L-amino-acid hydrolase: BW247_12315.
Step 4: New starting compound: Thymine <=> (R)-5,6-Dihydrothymine. (R)-5,6-Dihydrothymine + NAD+ <=> Thymine + NADH + H+ (R11026, EC 1.3.1.1). Catalysed by dihydropyrimidine dehydrogenase (NAD+) subunit PreT: BW247_07390; dihydropyrimidine dehydrogenase (NAD+) subunit PreA: BW247_07385.
Step 5: (R)-5,6-Dihydrothymine <=> (R)-3-Ureidoisobutyrate. (R)-5,6-Dihydrothymine + H2O <=> (R)-3-Ureidoisobutyrate (R03055, EC 3.5.2.2). Catalysed by dihydropyrimidinase: BW247_07380, BW247_12340.
Step 6: (R)-3-Ureidoisobutyrate <=> (R)-3-Amino-2-methylpropanoate. (R)-3-Ureidoisobutyrate + H2O <=> (R)-3-Amino-2-methylpropanoate + CO2 + Ammonia (R04666, EC 3.5.1.6). Catalysed by beta-ureidopropionase: BW247_07395; beta-ureidopropionase / N-carbamoyl-L-amino-acid hydrolase: BW247_12315.

## Threonine biosynthesis, aspartate => homoserine => threonine (module M00018, complete in this genome)
Step 1: L-Aspartate <=> 4-Phospho-L-aspartate. Reaction R00480 (BW247_03330), as in step 1 of module M00016.
Step 2: 4-Phospho-L-aspartate <=> L-Aspartate 4-semialdehyde. Reaction R02291 (BW247_09810), as in step 2 of module M00016.
